Drug metabolism in Escherichia coli P02997067 6
Subsystem of AGORA2 Escherichia coli P02997067 6, a genome-scale metabolic model of Escherichia coli P02997067 6, version 2.01. It holds 185 reactions and 4 genes.

- 1-hydroxy S-ibuprofen-glucuronide + H2O → 1-hydroxy S-ibuprofen + D-glucuronate + H+ in the cytosol. 1-hydroxy S-ibuprofen beta-glucuronidase, encoded by 1116131.3.2369_56.peg.
- 1-OH-midazolam-glucuronide + H2O → 1-OH-midazolam + D-glucuronate in the cytosol. 1-OH-midazolam-glucuronide beta-glucuronidase, encoded by 1116131.3.2369_56.peg.
- 2-hydroxy-atorvastatin-acyl-glucuronide + H2O → 2-hydroxy-atorvastatin-acid / ortho-hydroxy-atorvastatin acid + D-glucuronate + H+ in the cytosol. 2-hydroxy-atorvastatin-acyl-glucuronide beta-glucuronidase, encoded by 1116131.3.2369_56.peg.
- 2-hydroxy-atorvastatin-lactone-glucuronide + H2O → 2-hydroxy-atorvastatin-lactone / ortho-hydroxy-atorvastatin lactone + D-glucuronate in the cytosol. 2-hydroxy-atorvastatin-lactone-glucuronide beta-glucuronidase, encoded by 1116131.3.2369_56.peg.
- 2-hydroxy S-ibuprofen-glucuronide + H2O → 2-hydroxy-S-ibuprofen + D-glucuronate + H+ in the cytosol. 2-hydroxy-S-ibuprofen beta-glucuronidase, encoded by 1116131.3.2369_56.peg.
- 2-Hydroxy Carbamazepine Glucuronide + H2O → 2-Hydroxycarbamazepine + D-glucuronate in the cytosol. 2-Hydroxy Carbamazepine Glucuronide beta-glucuronidase, encoded by 1116131.3.2369_56.peg.
- 2-Hydroxymetronidazole Glucuronide + H2O → 2-Hydroxymetronidazole + D-glucuronate in the cytosol. 2-Hydroxymetronidazole Glucuronide beta-glucuronidase, encoded by 1116131.3.2369_56.peg.
- 3-hydroxy S-ibuprofen-glucuronide + H2O → 3-hydroxy S-ibuprofen + D-glucuronate + H+ in the cytosol. 3-hydroxy S-ibuprofen beta-glucuronidase, encoded by 1116131.3.2369_56.peg.
- 3-Hydroxy Carbamazepine Glucuronide + H2O → 3-Hydroxycarbamazepine + D-glucuronate in the cytosol. 3-Hydroxy Carbamazepine Glucuronide beta-glucuronidase, encoded by 1116131.3.2369_56.peg.
- 3-Hydroxydesloratadine Glucuronide + H2O → 3-Hydroxydesloratadine + D-glucuronate in the cytosol. 3-Hydroxydesloratadine Glucuronide beta-glucuronidase, encoded by 1116131.3.2369_56.peg.
- 3-Hydroxy N-Desethylamiodarone Glucuronide (3-Hydroxy_MDEA_Glc) (M15) + H2O → 3-Hydroxy N-Desethylamiodarone (3-Hydroxy_MDEA) (M8) + D-glucuronate in the cytosol. 3-Hydroxy N-Desethylamiodarone Glucuronide (3-Hydroxy_MDEA_Glc) (M15) beta-glucuronidase, encoded by 1116131.3.2369_56.peg.
- 3-Hydroxymorphinan O-Glucuronide + H2O → 3-Hydroxymorphinan + D-glucuronate in the cytosol. 3-Hydroxymorphinan O-Glucuronide beta-glucuronidase, encoded by 1116131.3.2369_56.peg.
- 4-Dehydroxytempol 1-O-Glucuronide + H2O → 4-Dehydroxytempol + D-glucuronate + H+ in the cytosol. 4-Dehydroxytempol 1-O-Glucuronide beta-glucuronidase, encoded by 1116131.3.2369_56.peg.
- 4-OH-midazolam-glucuronide + H2O → 4-OH-midazolam + D-glucuronate in the cytosol. 4-OH-midazolam-glucuronide beta-glucuronidase, encoded by 1116131.3.2369_56.peg.
- 4-Hydroxydiclofenac Glucuronide + H2O → 4-Hydroxydiclofenac + D-glucuronate + H+ in the cytosol. 4-Hydroxydiclofenac Glucuronide beta-glucuronidase, encoded by 1116131.3.2369_56.peg.
- 4-Hydroxybenzyl Ketoprofen Glucuronide + H2O → 4-Hydroxybenzyl Ketoprofen + D-glucuronate + H+ in the cytosol. 4-Hydroxybenzyl Ketoprofen Glucuronide beta-glucuronidase, encoded by 1116131.3.2369_56.peg.
- 4-Hydroxy Levamisole Glucuronide + H2O → 4-Hydroxy Levamisole (M1) + D-glucuronate in the cytosol. 4-Hydroxy Levamisole Glucuronide beta-glucuronidase, encoded by 1116131.3.2369_56.peg.
- 4-Hydroxymethamphetamine Glucuronide + H2O → 4-Hydroxymethamphetamine + D-glucuronate + H+ in the cytosol. 4-Hydroxymethamphetamine Glucuronide beta-glucuronidase, encoded by 1116131.3.2369_56.peg.
- 4-Hydroxypropranolol Glucuronide + H2O → 4-Hydroxypropanolol + D-glucuronate in the cytosol. 4-Hydroxypropranolol Glucuronide beta-glucuronidase, encoded by 1116131.3.2369_56.peg.
- 4-Hydroxy Triazolam Glucuronide + H2O → 4-Hydroxytriazolam + D-glucuronate in the cytosol. 4-Hydroxy Triazolam Glucuronide beta-glucuronidase, encoded by 1116131.3.2369_56.peg.
- 4-Hydroxyvoriconazole Glucuronide + H2O → 4-Hydroxyvoriconazole + D-glucuronate + H+ in the cytosol. 4-Hydroxyvoriconazole Glucuronide beta-glucuronidase, encoded by 1116131.3.2369_56.peg.
- 5,6-Dihydro-5-fluorouracil + NADP+ ⇌ 5-Fluorouracil + H+ + NADPH in the cytosol. Dihydrouracil Dehydrogenase (NADP) (5,6-dihydro-fluorouracil), encoded by 1116131.3.3013_36.peg.
- 5-hydroxy-fluvastatin-glucuronide + H2O → 5-hydroxy-fluvastatin + D-glucuronate in the cytosol. 5-hydroxy-fluvastatin-glucuronide beta-glucuronidase, encoded by 1116131.3.2369_56.peg.
- 5-Hydroxy-Sulfapyridine-O-Glucuronide + H2O → 5-Hydroxy-Sulfapyridine + D-glucuronate + H+ in the cytosol. 5-Hydroxy-Sulfapyridine-O-Glucuronide beta-glucuronidase, encoded by 1116131.3.2369_56.peg.
- 6-beta-OH-gliclazide-glucuronide + H2O → 6-beta-OH-gliclazide + D-glucuronate in the cytosol. 6-beta-OH-gliclazide-glucuronide beta-glucuronidase, encoded by 1116131.3.2369_56.peg.
- 6-hydroxy-fluvastatin-glucuronide + H2O → 6-hydroxy-fluvastatin + D-glucuronate in the cytosol. 6-hydroxy-fluvastatin-glucuronide beta-glucuronidase, encoded by 1116131.3.2369_56.peg.
- 7-beta-OH-gliclazide-glucuronide + H2O → 7-beta-OH-gliclazide + D-glucuronate in the cytosol. 7-beta-OH-gliclazide beta-glucuronidase, encoded by 1116131.3.2369_56.peg.
- 7-hydroxy-Efavirenz Glucuronide + H2O → 7-hydroxy-Efavirenz + D-glucuronate + H+ in the cytosol. 7-hydroxy-Efavirenz Glucuronide beta-glucuronidase, encoded by 1116131.3.2369_56.peg.
- 8,14-Dihydroxyefavirenz Glucuronide + H2O → 8,14-Dihydroxyefavirenz + D-glucuronate + H+ in the cytosol. 8 14-Dihydroxyefavirenz Glucuronide beta-glucuronidase, encoded by 1116131.3.2369_56.peg.
- 8-hydroxy-Efavirenz Glucuronide + H2O → 8-hydroxy-Efavirenz + D-glucuronate + H+ in the cytosol. 8-hydroxy-Efavirenz Glucuronide beta-glucuronidase, encoded by 1116131.3.2369_56.peg.
- 5-Aminosalicylic Acid (Mesalamine) + Acetyl-CoA → N-Acetyl-5-Aminosalicylic Acid + CoA in the cytosol. 5-aminosalicylic acid acetylation, encoded by 1116131.3.2101_48.peg.
- Acetaminophen glucuronide + H2O → acetaminophen/ paracetamol + D-glucuronate in the cytosol. Acetaminophen glucuronide beta-glucuronidase, encoded by 1116131.3.2369_56.peg.
- Acetaminophen Glucuronide + H2O → acetaminophen/ paracetamol + D-glucuronate in the cytosol. Acetaminophen Glucuronide beta-glucuronidase, encoded by 1116131.3.2369_56.peg.
- Acetyl 4-Aminobenzoylglycine Glucuronide + H2O → Acetyl 4-Aminobenzoylglycine + D-glucuronate in the cytosol. Acetyl 4-Aminobenzoylglycine Glucuronide beta-glucuronidase, encoded by 1116131.3.2369_56.peg.
- O2 [periplasm] + R788 (Fostamatinib) [periplasm] → CO2 [periplasm] + H+ [cytosol] + phosphate [cytosol] + R406 [periplasm]. Glycerone Phosphate Phosphohydrolase (Fostamatinib), periplasmatic, no gene assigned.
- 4-Hydroxyalprazolam Glucuronide + H2O → 4-Hydroxyalprazolam + D-glucuronate in the cytosol. 4-Hydroxyalprazolam Glucuronide beta-glucuronidase, encoded by 1116131.3.2369_56.peg.
- Alpha-Hydroxyalprazolam Glucuronide + H2O → Alpha-Hydroxyalprazolam + D-glucuronate in the cytosol. Alpha-Hydroxyalprazolam Glucuronide beta-glucuronidase, encoded by 1116131.3.2369_56.peg.
- Desmethylalfentanil Glucuronide (AM14 Glucuronide) + H2O → Desmethylalfentanil (AM14) + D-glucuronate + H+ in the cytosol. Desmethylalfentanil Glucuronide (AM14 Glucuronide) beta-glucuronidase, encoded by 1116131.3.2369_56.peg.
- AM1c-glucuronide (cyclosporine) + H2O → AM1c (cyclosporine) + D-glucuronate in the cytosol. AM1c-glucuronide (cyclosporine) beta-glucuronidase, encoded by 1116131.3.2369_56.peg.
- N-(4-Hydroxyphenyl)Propanamide Glucuronide (AM5 Glucuronide) + H2O → N-(4-Hydroxyphenyl)Propanamide (AM5) + D-glucuronate + H+ in the cytosol. N-(4-Hydroxyphenyl)Propanamide Glucuronide (AM5 Glucuronide) beta-glucuronidase, encoded by 1116131.3.2369_56.peg.
- Desmethylnoralfentanil Glucuronide (AM6 Glucuronide) + H2O → Desmethylnoralfentanil (AM6) + D-glucuronate + H+ in the cytosol. Desmethylnoralfentanil Glucuronide (AM6 Glucuronide) beta-glucuronidase, encoded by 1116131.3.2369_56.peg.
- Carboxylamiodarone Glucuronide (M19) + H2O → Carboxylamiodarone (M12) + D-glucuronate + H+ in the cytosol. Carboxylamiodarone Glucuronide (M19) beta-glucuronidase, encoded by 1116131.3.2369_56.peg.
- Amiodarone Glucuronide (M16) + H2O → Amiodarone + D-glucuronate + H+ in the cytosol. Amiodarone Glucuronide (M16) beta-glucuronidase, encoded by 1116131.3.2369_56.peg.
- Amantadine M6 Glucuronide + H2O → Oxidation Product Of M3 M6 + D-glucuronate in the cytosol. Amantadine M6 Glucuronide beta-glucuronidase, encoded by 1116131.3.2369_56.peg.
- 4-Aminobenzoylglycine Glucuronide + H2O → 4-Aminobenzoylglycine + D-glucuronate in the cytosol. 4-Aminobenzoylglycine Glucuronide beta-glucuronidase, encoded by 1116131.3.2369_56.peg.
- atorvastatin-acyl-glucuronide / G2 → atorvastatin-lactone + D-glucuronate in the cytosol. atorvastatin-acyl-glucuronide / G2 beta-glucuronidase, encoded by 1116131.3.2369_56.peg.
- atorvastatin-ether-glucuronide -G1 + 2 H2O → atorvastatin-acid + 2 D-glucuronate in the cytosol. atorvastatin-ether-glucuronide -G1 beta-glucuronidase, encoded by 1116131.3.2369_56.peg.
- atorvastatin-lactone-ether-glucuronide / G3 + H2O → atorvastatin-lactone + D-glucuronate in the cytosol. atorvastatin-lactone-ether-glucuronide / G3 beta-glucuronidase, encoded by 1116131.3.2369_56.peg.
- Bis-(P-Hydroxy-Phenyl)-Pyridyl-2-Methane Glucuronide + H2O → (Bis-(P-Hydroxyphenyl)-Pyridyl-2-Methane + D-glucuronate + H+ in the cytosol. Bis-(P-Hydroxy-Phenyl)-Pyridyl-2-Methane Glucuronide beta-glucuronidase, encoded by 1116131.3.2369_56.peg.
- BILR M10 + H2O → BILR 355 + D-glucuronate + H+ in the cytosol. BILR M10 beta-glucuronidase, encoded by 1116131.3.2369_56.peg.
- BILR M12 + H2O → BILR M7 + D-glucuronate + H+ in the cytosol. BILR M12 beta-glucuronidase, encoded by 1116131.3.2369_56.peg.
- BILR M15 + H2O → BILR M14 + D-glucuronate + H+ in the cytosol. BILR M15 beta-glucuronidase, encoded by 1116131.3.2369_56.peg.
- BILR M16 + H2O → BILR 355 + D-glucuronate + H+ in the cytosol. BILR M16 beta-glucuronidase, encoded by 1116131.3.2369_56.peg.
- Bosentan Glucuronide + H2O → Bosentan + D-glucuronate + H+ in the cytosol. Bosentan Glucuronide beta-glucuronidase, encoded by 1116131.3.2369_56.peg.
- Benzoic Acid Glucuronide + H2O → benzoate + D-glucuronate + H+ in the cytosol. Benzoic Acid Glucuronide beta-glucuronidase, encoded by 1116131.3.2369_56.peg.
- Chloramphenicol [periplasm] + H+ [cytosol] + NADPH [cytosol] ⇌ H2O [cytosol] + NADP+ [cytosol] + Nitrosochloramphenicol [periplasm]. Chloramphenicol Microbiota nitroreduction, periplasmatic, no gene assigned.
- S-carboxy ibuprofen glucuronide + H2O → S-carboxy ibuprofen + D-glucuronate + H+ in the cytosol. S-carboxy ibuprofen beta-glucuronidase, encoded by 1116131.3.2369_56.peg.
- Carbamazepine Glucuronide + H2O → Carbamazepine + D-glucuronate in the cytosol. Carbamazepine Glucuronide beta-glucuronidase, encoded by 1116131.3.2369_56.peg.
- 4 H+ [cytosol] + 0.5 O2 [cytosol] + Ubiquinol-8 [cytosol] → H2O [cytosol] + 4 H+ [periplasm] + Ubiquinone-8 [cytosol]. Cytochrome Cbb3 oxidase (Ubiquinol), periplasmatic, no gene assigned.
- CD6168 Glucuronide + H2O → CD6168 + D-glucuronate + 2 H+ in the cytosol. CD6168 Glucuronide beta-glucuronidase, encoded by 1116131.3.2369_56.peg.
- Chloramphenicol 3-Glucuronide + H2O → Chloramphenicol + D-glucuronate in the cytosol. Chloramphenicol 3-Glucuronide beta-glucuronidase, encoded by 1116131.3.2369_56.peg.
- Carboxycelecoxib Glucuronide + H2O → Carboxycelecoxib + D-glucuronate + H+ in the cytosol. Carboxycelecoxib Glucuronide beta-glucuronidase, encoded by 1116131.3.2369_56.peg.
- Celecoxib Glucuronide + H2O → Celecoxib + D-glucuronate in the cytosol. Celecoxib Glucuronide beta-glucuronidase, encoded by 1116131.3.2369_56.peg.
- Clopidogrel Acyl-Beta-D-Glucuronide + H2O → Clopidogrel Carboxylic Acid + D-glucuronate in the cytosol. Clopidogrel Acyl-Beta-D-Glucuronide beta-glucuronidase, encoded by 1116131.3.2369_56.peg.
- cerivastatin-M1-glucuronide + H2O → cerivastatin-M1 + D-glucuronate in the cytosol. cerivastatin-M1-glucuronide beta-glucuronidase, encoded by 1116131.3.2369_56.peg.
- cerivastatin-M23-glucuronide + H2O → cerivastatin-M23 + D-glucuronate in the cytosol. cerivastatin-M23-glucuronide beta-glucuronidase, encoded by 1116131.3.2369_56.peg.
- Clonazepam [periplasm] + 3 H+ [cytosol] + 3 NADPH [cytosol] ⇌ 7-Aminoclonazepam [periplasm] + 2 H2O [cytosol] + 3 NADP+ [cytosol]. Clonazepam Microbiota nitroreduction, periplasmatic, no gene assigned.
- Deaminated Amiodarone Glucuronide (M14) + H2O → Deaminated Amiodarone (M5) + D-glucuronate in the cytosol. Deaminated Amiodarone Glucuronide (M14) beta-glucuronidase, encoded by 1116131.3.2369_56.peg.
- Diclofenac Acyl Glucuronide + H2O → Diclofenac + D-glucuronate + H+ in the cytosol. Diclofenac Acyl Glucuronide beta-glucuronidase, encoded by 1116131.3.2369_56.peg.
- Di-N-Desethylamiodarone Glucuronide Conjugate (DDEA_Glc) + H2O → Di-N-Desethylamiodarone (DDEA) + D-glucuronate in the cytosol. Di-N-Desethylamiodarone Glucuronide Conjugate (DDEA_Glc) beta-glucuronidase, encoded by 1116131.3.2369_56.peg.
- Desmethylastemozole Glucuronide + H2O → Desmethylastemizole + D-glucuronate in the cytosol. Desmethylastemozole Glucuronide beta-glucuronidase, encoded by 1116131.3.2369_56.peg.
- Digoxin 16-Glucuronide + H2O → Digoxin + D-glucuronate + H+ in the cytosol. Digoxin 16-Glucuronide beta-glucuronidase, encoded by 1116131.3.2369_56.peg.
- Deleobuvir Glucuronide + H2O → Deleobuvir + D-glucuronate + 2 H+ in the cytosol. Deleobuvir Glucuronide beta-glucuronidase, encoded by 1116131.3.2369_56.peg.
- Donepezil Metabolite M11 + H2O → 6-O-Desmethyldonepezil + D-glucuronate in the cytosol. Donepezil Metabolite M11 beta-glucuronidase, encoded by 1116131.3.2369_56.peg.
- Donepezil Metabolite M12 + H2O → 5-O-Desmethyl Donepezil + D-glucuronate in the cytosol. Donepezil Metabolite M12 beta-glucuronidase, encoded by 1116131.3.2369_56.peg.
- Donepezil Metabolite M13 + H2O → Donepezil Metabolite M9 + D-glucuronate in the cytosol. Donepezil Metabolite M13 beta-glucuronidase, encoded by 1116131.3.2369_56.peg.
- Donepezil Metabolite M14 + H2O → Donepezil Metabolite M9 + D-glucuronate in the cytosol. Donepezil Metabolite M14 beta-glucuronidase, encoded by 1116131.3.2369_56.peg.
- Etravarine Dihydroxylated Glucuronide + H2O → Etravarine Dihydroxylated (M4, M5, M6) + D-glucuronate + H+ in the cytosol. Etravarine Dihydroxylated Glucuronide beta-glucuronidase, encoded by 1116131.3.2369_56.peg.
- Dihydroxyvoriconazole Glucuronide + H2O → Dihydroxyvoriconazole + D-glucuronate + H+ in the cytosol. Dihydroxyvoriconazole Glucuronide beta-glucuronidase, encoded by 1116131.3.2369_56.peg.
- Dextrorphan O-Glucuronide + H2O → Dextrorphan + D-glucuronate + H+ in the cytosol. Dextrorphan O-Glucuronide beta-glucuronidase, encoded by 1116131.3.2369_56.peg.
- Efavirenz Glucuronide + H2O → Efavirenz + D-glucuronate + H+ in the cytosol. Efavirenz Glucuronide beta-glucuronidase, encoded by 1116131.3.2369_56.peg.
- Eltrombopag Glucuronide (M2) + H2O → Eltrombopag + D-glucuronate + H+ in the cytosol. Eltrombopag Glucuronide (M2) beta-glucuronidase, encoded by 1116131.3.2369_56.peg.
- Eltrombopag M4 (Glucuronide Conjugate) + H2O → D-glucuronate + H+ + Sb_Y (Intermediate Of M4) in the cytosol. Eltrombopag M4 (Glucuronide Conjugate) beta-glucuronidase, encoded by 1116131.3.2369_56.peg.
- 17beta-estradiol 3-glucosiduronic acid + H2O → Estradiol c + D-glucuronate + H+ in the cytosol. Estradiol-17-glucuronide beta-glucuronidase, encoded by 1116131.3.2369_56.peg.
- 16-Glucuronide-estriol + H2O → Estriol c + D-glucuronate + H+ in the cytosol. Estriol-16-glucuronide beta-glucuronidase, encoded by 1116131.3.2369_56.peg.
- estrone 3-glucosiduronic acid + H2O → Estrone cytosol + D-glucuronate + H+ in the cytosol. Estrone-3-glucuronide beta-glucuronidase, encoded by 1116131.3.2369_56.peg.
- Ezetimibe Glucuronide + H2O → Ezetimibe + D-glucuronate in the cytosol. Ezetimibe Glucuronide beta-glucuronidase, encoded by 1116131.3.2369_56.peg.
- 5-Fluorocytosine + H2O + H+ → 5-Fluorouracil + Ammonium in the cytosol. Cytosine Deaminase (5-Fluorocytosine), encoded by 1116131.3.766.peg.
- 5-Fluorocytosine + H2O + H+ → 5-Fluorouracil + Ammonium in the periplasm. Cytosine Deaminase (5-Fluorocytosine), periplasmatic, no gene assigned.
- fluvstatin-glucuronide + H2O → fluvastatin + D-glucuronate in the cytosol. fluvstatin-glucuronide beta-glucuronidase, encoded by 1116131.3.2369_56.peg.
- des-isopropyl-dihydro-fluvastatin-tetranor-glucuronide + H2O → des-isopropyl-dihydro-fluvastatin-tetranor + D-glucuronate in the cytosol. des-isopropyl-dihydro-fluvastatin-tetranor-glucuronide beta-glucuronidase, encoded by 1116131.3.2369_56.peg.
- Galantamine Glucuronide + H2O → D-glucuronate + Galantamine in the cytosol. Galantamine Glucuronide beta-glucuronidase, encoded by 1116131.3.2369_56.peg.
- Gemfibrozil 1-O-Beta-Glucuronide + H2O → D-glucuronate + Gemfibrozil + H+ in the cytosol. Gemfibrozil 1-O-Beta-Glucuronide beta-glucuronidase, encoded by 1116131.3.2369_56.peg.
- M3 Glucuronide + H2O → D-glucuronate + Gemfibrozil M3 (Benzoic Acid Metabolite) + H+ in the cytosol. M3 Glucuronide beta-glucuronidase, encoded by 1116131.3.2369_56.peg.
- M2 Glucuronide + H2O → D-glucuronate + Gemfibrozil M2 (Benzyl Alcohol Metabolite) + H+ in the cytosol. M2 Glucuronide beta-glucuronidase, encoded by 1116131.3.2369_56.peg.
- M1 Glucuronide + H2O → D-glucuronate + Gemfibrozil M1 (4-Ring Hydroxylated Metabolite) + H+ in the cytosol. M1 Glucuronide beta-glucuronidase, encoded by 1116131.3.2369_56.peg.
- glucuronide-thiomethyl-acetaminophen conjugate + H2O → D-glucuronate + thiomethyl-conjugate-acetaminophen in the cytosol. glucuronide-thiomethyl-acetaminophen conjugate beta-glucuronidase, encoded by 1116131.3.2369_56.peg.
- ATP [cytosol] + H2O [cytosol] + potassium [periplasm] → ADP [cytosol] + H+ [periplasm] + potassium [cytosol] + phosphate [cytosol]. H+/K+ Gastric/Non-Gastric P-ATPase And ABC ATPase, periplasmatic (EC 3.6.3.10, 3.6.3.12), no gene assigned.
- H2O + Hesperetin 3,7-Diglucuronide → D-glucuronate + Hesperetin 7-O-Glucuronide (Aglycone Of Hesperidin) in the cytosol. Hesperetin 3 7-Diglucuronide beta-glucuronidase, encoded by 1116131.3.2369_56.peg.
- H2O + Hesperetin 7-O-Glucuronide (Aglycone Of Hesperidin) → D-glucuronate + Hesperetin in the cytosol. Hesperetin 7-O-Glucuronide (Aglycone Of Hesperidin) beta-glucuronidase, encoded by 1116131.3.2369_56.peg.
- H2O + Hesperetin 3,7-Diglucuronide → D-glucuronate + Hesperetin 3-O-Glucuronide (Aglycone Of Hesperidin) in the cytosol. Hesperetin 3 7-Diglucuronide beta-glucuronidase, encoded by 1116131.3.2369_56.peg.
- H2O + Hesperetin 3-O-Glucuronide (Aglycone Of Hesperidin) → D-glucuronate + Hesperetin in the cytosol. Hesperetin 3-O-Glucuronide (Aglycone Of Hesperidin) beta-glucuronidase, encoded by 1116131.3.2369_56.peg.
- H2O + Hesperetin 3-O-Glucuronide 7-Sulfate → D-glucuronate + H+ + Hesperetin 7-O-Sulfate in the cytosol. Hesperetin 3-O-Glucuronide 7-Sulfate beta-glucuronidase, encoded by 1116131.3.2369_56.peg.
- H2O + Hesperetin 7-O-Glucuronide 3-Sulfate → D-glucuronate + H+ + Hesperetin 3-O-Sulfate in the cytosol. Hesperetin 7-O-Glucuronide 3-Sulfate beta-glucuronidase, encoded by 1116131.3.2369_56.peg.
- H2O + ibuprofen acyl glucuronide → D-glucuronate + H+ + ibuprofen-S in the cytosol. ibuprofen acyl glucuronide beta-glucuronidase, encoded by 1116131.3.2369_56.peg.
- H2O + Indomethacin Glucuronide → D-glucuronate + H+ + Indomethacin in the cytosol. Indomethacin Glucuronide beta-glucuronidase, encoded by 1116131.3.2369_56.peg.
- H2O + Indanyl Glucuronide M1 → D-glucuronate + H+ + Indinavir in the cytosol. Indanyl Glucuronide M1 beta-glucuronidase, encoded by 1116131.3.2369_56.peg.
- Acetyl-CoA + Isoniazid ⇌ N-Acetylisoniazid + CoA in the cytosol. 5-aminosalicylic acid acetylation, encoded by 1116131.3.2101_48.peg.
- H2O + Isosorbide 5-Mononitrate 2-Beta-D-Glucuronide → D-glucuronate + Isosorbide 5-Mononitrate in the cytosol. Isosorbide 5-Mononitrate 2-Beta-D-Glucuronide beta-glucuronidase, encoded by 1116131.3.2369_56.peg.
- H2O + Ketoprofen Glucuronide → D-glucuronate + H+ + Ketoprofen (2-(3-Benzoylphenyl)Propionic Acid) in the cytosol. Ketoprofen Glucuronide beta-glucuronidase, encoded by 1116131.3.2369_56.peg.
- H2O + Losartan-N1-glucuronide → D-glucuronate + H+ + Losartan in the cytosol. Losartan-N1-glucuronide beta-glucuronidase, encoded by 1116131.3.2369_56.peg.
- H2O + Losartan-M4 (glucuronide derivative) → D-glucuronate + H+ + Losartan-E3174/ losartan-M6 in the cytosol. Losartan-M4 (glucuronide derivative) beta-glucuronidase, encoded by 1116131.3.2369_56.peg.
- H2O + Losartan-N2-glucuronide / Losartan-M7 → D-glucuronate + H+ + Losartan in the cytosol. Losartan-N2-glucuronide / Losartan-M7 beta-glucuronidase, encoded by 1116131.3.2369_56.peg.
- H2O + Midazolam-Glucuronide → D-glucuronate + H+ + Midazolam in the cytosol. Midazolam-glucuronide beta-glucuronidase, encoded by 1116131.3.2369_56.peg.
- H2O + Midazolam Glucuronide → D-glucuronate + Midazolam in the cytosol. Midazolam Glucuronide beta-glucuronidase, encoded by 1116131.3.2369_56.peg.
- H2O + Misonidazole Glucuronide → D-glucuronate + Misonidazole in the cytosol. Misonidazole Glucuronide beta-glucuronidase, encoded by 1116131.3.2369_56.peg.
- H2O + Morphine 3-Glucuronide → D-glucuronate + H+ + Morphine in the cytosol. Morphine 3-Glucuronide beta-glucuronidase, encoded by 1116131.3.2369_56.peg.
- H2O + Morphine 6-Glucuronide → D-glucuronate + H+ + Morphine in the cytosol. Morphine 6-Glucuronide beta-glucuronidase, encoded by 1116131.3.2369_56.peg.
- H2O + Metronidazole Beta-D-Glucuronide → D-glucuronate + Metronidazole in the cytosol. Metronidazole Beta-D-Glucuronide beta-glucuronidase, encoded by 1116131.3.2369_56.peg.
- H2O + Nisoldipine (M5) Glucuronide → D-glucuronate + H+ + Nisoldipine (M5) in the cytosol. Nisoldipine (M5) Glucuronide beta-glucuronidase, encoded by 1116131.3.2369_56.peg.
- H2O + H+ + Norverapamil Glucuronide → D-glucuronate + Norverapamil in the cytosol. Norverapamil Glucuronide beta-glucuronidase, encoded by 1116131.3.2369_56.peg.
- Norverapamil [cytosol] → Norverapamil [periplasm]. beta-glucuronidase reaction product export Norverapamil, periplasmatic, no gene assigned.
- 3 H+ [periplasm] + 3 NADPH [cytosol] + Nitrazepam, Benzalin, Neozepam [periplasm] ⇌ 7-Amino Nitrozepam [periplasm] + 2 H2O [periplasm] + 3 NADP+ [cytosol]. Nitrazepam Microbiota nitroreduction, periplasmatic, no gene assigned.
- N-Hydroxylated Phenacetin Glucuronide + H2O → N-Hydroxylated Phenacetin + D-glucuronate in the cytosol. N-Hydroxylated Phenacetin Glucuronide beta-glucuronidase, encoded by 1116131.3.2369_56.peg.
- H2O + O-Desmethylepigalantamine Glucuronide → D-glucuronate + O-Desmethylepigalantamine in the cytosol. O-Desmethylepigalantamine Glucuronide beta-glucuronidase, encoded by 1116131.3.2369_56.peg.
- H2O + O-Desmethylgalantamine Glucuronide → D-glucuronate + O-Desmethylgalantamine in the cytosol. O-Desmethylgalantamine Glucuronide beta-glucuronidase, encoded by 1116131.3.2369_56.peg.
- H2O + Etravarine Monohydroxylated Glucuronide (M7) → D-glucuronate + H+ + Etravarine Monohydroxylated (M1, M2, M3) in the cytosol. Etravarine Monohydroxylated Glucuronide (M7) beta-glucuronidase, encoded by 1116131.3.2369_56.peg.
- H2O + Phenobarbital O-Glucuronide → D-glucuronate + P-Hydroxyphenobarbital in the cytosol. Phenobarbital O-Glucuronide beta-glucuronidase, encoded by 1116131.3.2369_56.peg.
- H2O + 3-(3-Hydroxyphenyl)Propionate Glucuronide → D-glucuronate + p-hydroxyphenylpropionic acid in the cytosol. 3-(3-Hydroxyphenyl)Propionate Glucuronide beta-glucuronidase, encoded by 1116131.3.2369_56.peg.
- H2O + Phenacetin Glucuronide → N-Hydroxylated Phenacetin + D-glucuronate in the cytosol. Phenacetin Glucuronide beta-glucuronidase, encoded by 1116131.3.2369_56.peg.
- H2O + Probenecid Acyl Beta-D-Glucuronide → D-glucuronate + H+ + Probenecid in the cytosol. Probenecid Acyl Beta-D-Glucuronide beta-glucuronidase, encoded by 1116131.3.2369_56.peg.
- H2O + Prontosil Glucuronide → D-glucuronate + Prontosil in the cytosol. Prontosil Glucuronide beta-glucuronidase, encoded by 1116131.3.2369_56.peg.
- H2O + Propranolol Glucuronide → D-glucuronate + Propranolol in the cytosol. Propranolol Glucuronide beta-glucuronidase, encoded by 1116131.3.2369_56.peg.
- H2O + Paroxetine Mii Glucuronide → D-glucuronate + H+ + Paroxetine Mii in the cytosol. Paroxetine Mii Glucuronide beta-glucuronidase, encoded by 1116131.3.2369_56.peg.
- H2O + Paroxetine Mi Glucuronide → D-glucuronate + H+ + Paroxetine Mi in the cytosol. Paroxetine Mi Glucuronide beta-glucuronidase, encoded by 1116131.3.2369_56.peg.
- 2 H2O + pitavastatin-glucuronide → 2 D-glucuronate + 2 H+ + pitavastatin in the cytosol. pitavastatin-glucuronide beta-glucuronidase, encoded by 1116131.3.2369_56.peg.
- H2O + pravastatin glucuronide → D-glucuronate + pravastatin in the cytosol. pravastatin glucuronide beta-glucuronidase, encoded by 1116131.3.2369_56.peg.
- H2O + Lactam N-Glucuronide Of R406 → D-glucuronate + H+ + R406 in the cytosol. Lactam N-Glucuronide Of R406 beta-glucuronidase, encoded by 1116131.3.2369_56.peg.
- H2O + Glucuronide R529 → D-glucuronate + H+ + R529 in the cytosol. Glucuronide R529 beta-glucuronidase, encoded by 1116131.3.2369_56.peg.
- H2O + regorafenib-N-ß-glucuronide → D-glucuronate + H+ + Regorafenib in the cytosol. Regorafenib-glucuronide beta-glucuronidase, encoded by 1116131.3.2369_56.peg.
- H2O + Repaglinide Acyl-Beta-D-Glucuronide → D-glucuronate + H+ + Repaglinide in the cytosol. Repaglinide Acyl-Beta-D-Glucuronide beta-glucuronidase, encoded by 1116131.3.2369_56.peg.
- H2O + SKF 104557 Carbamyl Glucuronide → CO2 + D-glucuronate + H+ + SKF 104557 (N-Despropyl Ropinirole) in the cytosol. SKF 104557 Carbamyl Glucuronide beta-glucuronidase, encoded by 1116131.3.2369_56.peg.
- H2O + SKF 96990 Glucuronide → D-glucuronate + SKF 96990 in the cytosol. SKF 96990 Glucuronide beta-glucuronidase, encoded by 1116131.3.2369_56.peg.
- H2O + SKF 89124 Glucuronide → D-glucuronate + Hydroxy Ropinirole in the cytosol. SKF 89124 Glucuronide beta-glucuronidase, encoded by 1116131.3.2369_56.peg.
- 2 H2O + rosuvastatin-glucuronide → 2 D-glucuronate + 2 H+ + rosuvastatin in the cytosol. rosuvastatin-glucuronide beta-glucuronidase, encoded by 1116131.3.2369_56.peg.
- R-6-Hydroxywarfarin Glucuronate + H2O → R-6-Hydroxywarfarin + D-glucuronate + 2 H+ in the cytosol. R-6-Hydroxywarfarin Glucuronate beta-glucuronidase, encoded by 1116131.3.2369_56.peg.
- R-7-Hydroxy Warfarin Glucuronate + H2O → R-7-Hydroxywarfarin + D-glucuronate + 2 H+ in the cytosol. R-7-Hydroxy Warfarin Glucuronate beta-glucuronidase, encoded by 1116131.3.2369_56.peg.
- R-8-Hydroxywarfarin Glucuronate + H2O → R-8-Hydroxywarfarin + D-glucuronate + 2 H+ in the cytosol. R-8-Hydroxywarfarin Glucuronate beta-glucuronidase, encoded by 1116131.3.2369_56.peg.
- H2O + SCH 488128 → Ezetimibe + D-glucuronate in the cytosol. SCH 488128 beta-glucuronidase, encoded by 1116131.3.2369_56.peg.
- H2O + SCH 57871 Glucuronide → D-glucuronate + SCH 57871 in the cytosol. SCH 57871 Glucuronide beta-glucuronidase, encoded by 1116131.3.2369_56.peg.
- 2-Demethylmenaquinol 8 [cytosol] + selenate [periplasm] → 2-Demethylmenaquinone 8 [cytosol] + H2O [periplasm] + selenite [periplasm]. Selenate reductase (2-demethylmenaquinone), periplasmatic, no gene assigned.
- Menaquinol 8 [cytosol] + selenate [periplasm] → H2O [periplasm] + Menaquinone 8 [cytosol] + selenite [periplasm]. Selenate reductase (Menaquinol), periplasmatic, no gene assigned.
- H2O + Nw 1689 Acyl Glucuronide → D-glucuronate + H+ + Nw 1689 (N-Dealkylated Safinamide) in the cytosol. Nw 1689 Acyl Glucuronide beta-glucuronidase, encoded by 1116131.3.2369_56.peg.
- H2O + Sulfathiazole Glucuronide → D-glucuronate + Sulfathiazole in the cytosol. Sulfathiazole Glucuronide beta-glucuronidase, encoded by 1116131.3.2369_56.peg.
- H2O + simvastatin-acyl-glucuronide → D-glucuronate + H+ + simvastatin dihydroxy acid form in the cytosol. simvastatin-acyl-glucuronide beta-glucuronidase, encoded by 1116131.3.2369_56.peg.
- H2O + 2-Sulfamoylacetylphenol Glucuronide → D-glucuronate + H+ + 2-Sulfamoylacetylphenol in the cytosol. 2-Sulfamoylacetylphenol Glucuronide beta-glucuronidase, encoded by 1116131.3.2369_56.peg.
- H2O + SN38 glucuronide → D-glucuronate + H+ + SN-38 in the cytosol. SN38 glucuronide beta-glucuronidase, encoded by 1116131.3.2369_56.peg.
- H2O + Sulfinpyrazone Glucuronide → D-glucuronate + Sulfinpyrazone in the cytosol. Sulfinpyrazone Glucuronide beta-glucuronidase, encoded by 1116131.3.2369_56.peg.
- H2O + Sulfinpyrazone Sulfone Glucuronide → D-glucuronate + Sulfinpyrazone Sulfone in the cytosol. Sulfinpyrazone Sulfone Glucuronide beta-glucuronidase, encoded by 1116131.3.2369_56.peg.
- H2O + Sitagliptin M3 (Ether Glucuronide Conjugate Of A Hydroxylated Derivative) → D-glucuronate + Sitagliptin in the cytosol. Sitagliptin M3 (Ether Glucuronide Conjugate Of A Hydroxylated Derivative) beta-glucuronidase, encoded by 1116131.3.2369_56.peg.
- H2O + H+ + Sitagliptin M4 (N-Carbomyl Glucuronide Conjugate) → CO2 + D-glucuronate + Sitagliptin in the cytosol. Sitagliptin M4 (N-Carbomyl Glucuronide Conjugate) beta-glucuronidase, encoded by 1116131.3.2369_56.peg.
- S-4-Hydroxywarfarin Glucuronate + H2O → S-4-Hydroxywarfarin + D-glucuronate + 2 H+ in the cytosol. S-4-Hydroxywarfarin Glucuronate beta-glucuronidase, encoded by 1116131.3.2369_56.peg.
- S-6-Hydroxywarfarin Glucuronate + H2O → S-6-Hydroxywarfarin + D-glucuronate + 2 H+ in the cytosol. S-6-Hydroxywarfarin Glucuronate beta-glucuronidase, encoded by 1116131.3.2369_56.peg.
- H2O + N-(2-Methyl-3-Chlorophenyl)-Anthranilic Acid → D-glucuronate + H+ + Tolfenamic Acid in the cytosol. N-(2-Methyl-3-Chlorophenyl)-Anthranilic Acid beta-glucuronidase, encoded by 1116131.3.2369_56.peg.
- H2O + Troglitazone Glucuronide → D-glucuronate + Troglitazone in the cytosol. Troglitazone Glucuronide beta-glucuronidase, encoded by 1116131.3.2369_56.peg.
- 2 H+ [periplasm] + NADH [cytosol] + NADP+ [cytosol] → 2 H+ [cytosol] + NAD+ [cytosol] + NADPH [cytosol]. NAD(P) transhydrogenase, periplasmatic (EC 1.6.1.1), no gene assigned.
- H2O + N-(2-Hydroxymethyl-3-Chlorophenyl)-Anthranilic Acid → D-glucuronate + H+ + Tolfenamic Acid 2 in the cytosol. N-(2-Hydroxymethyl-3-Chlorophenyl)-Anthranilic Acid beta-glucuronidase, encoded by 1116131.3.2369_56.peg.
- H2O + N-(2-Hydroxymethyl-3-Chloro-4-Hydroxyphenyl)-Anthranilic Acid → D-glucuronate + H+ + Tolfenamic Acid 2A in the cytosol. N-(2-Hydroxymethyl-3-Chloro-4-Hydroxyphenyl)-Anthranilic Acid beta-glucuronidase, encoded by 1116131.3.2369_56.peg.
- H2O + N-(2-Formyl-3-Chlorophenyl) Anthranilic Acid → D-glucuronate + H+ + Tolfenamic Acid 3 in the cytosol. N-(2-Formyl-3-Chlorophenyl) Anthranilic Acid beta-glucuronidase, encoded by 1116131.3.2369_56.peg.
- H2O + Tolfenamic Acid M4A → D-glucuronate + H+ + Tolfenamic Acid 1A in the cytosol. Tolfenamic Acid M4A beta-glucuronidase, encoded by 1116131.3.2369_56.peg.
- H2O + N-(2-Methyl-3- Chloro-4-Hydroxyphenyl)-Anthranilic Acid → D-glucuronate + H+ + Tolfenamic Acid 1A in the cytosol. N-(2-Methyl-3- Chloro-4-Hydroxyphenyl)-Anthranilic Acid beta-glucuronidase, encoded by 1116131.3.2369_56.peg.
- H2O + Tolfenamic Acid M5A → D-glucuronate + Tolfenamic Acid 1B in the cytosol. Tolfenamic Acid M5A beta-glucuronidase, encoded by 1116131.3.2369_56.peg.
- H2O + Tolfenamic Acid M5B → D-glucuronate + N-(2-Methyl-3-Chloro-5-Hydroxyphenyl)-Anthranilic Acid in the cytosol. Tolfenamic Acid M5B beta-glucuronidase, encoded by 1116131.3.2369_56.peg.
- H2O + N-(2-Methyl-3-Chloro-5-Hydroxyphenyl)-Anthranilic Acid → D-glucuronate + H+ + Tolfenamic Acid 1B in the cytosol. N-(2-Methyl-3-Chloro-5-Hydroxyphenyl)-Anthranilic Acid beta-glucuronidase, encoded by 1116131.3.2369_56.peg.
- H2O + N-(2-Carboxy-3-Chlorophenyl)-Anthranilic Acid → D-glucuronate + H+ + Tolfenamic Acid 4 in the cytosol. N-(2-Carboxy-3-Chlorophenyl)-Anthranilic Acid beta-glucuronidase, encoded by 1116131.3.2369_56.peg.
- H2O + N-(2-Methyl-3-Chloro-4-Metoxyphenyl)-Anthranilic Acid → D-glucuronate + H+ + Tolfenamic Acid 1X in the cytosol. N-(2-Methyl-3-Chloro-4-Metoxyphenyl)-Anthranilic Acid beta-glucuronidase, encoded by 1116131.3.2369_56.peg.
- H2O + Telmisartan Glucuronide → D-glucuronate + H+ + Telmisartan in the cytosol. Telmisartan Glucuronide beta-glucuronidase, encoded by 1116131.3.2369_56.peg.
- H2O + Tolcapone N-Acetyl Amino Glucuronide → D-glucuronate + Tolcapone N-Acetyl Amino Metabolite in the cytosol. Tolcapone N-Acetyl Amino Glucuronide beta-glucuronidase, encoded by 1116131.3.2369_56.peg.
- H2O + Tolcapone Amine Glucuronide → D-glucuronate + Tolcapone Amine Derivative in the cytosol. Tolcapone Amine Glucuronide beta-glucuronidase, encoded by 1116131.3.2369_56.peg.
- H2O + Tolcapone 3-Beta-D-Glucuronide → D-glucuronate + Tolcapone in the cytosol. Tolcapone 3-Beta-D-Glucuronide beta-glucuronidase, encoded by 1116131.3.2369_56.peg.
- H2O + Tempol 1-O-Glucuronide And 4-O-Glucoside → D-glucuronate + H+ + Tempol 4-O-Glucoside in the cytosol. Tempol 1-O-Glucuronide And 4-O-Glucoside beta-glucuronidase, encoded by 1116131.3.2369_56.peg.
- H2O + Tempol 4-O-Glucuronide → D-glucuronate + H+ + Tempol Hydroxylamine in the cytosol. Tempol 4-O-Glucuronide beta-glucuronidase, encoded by 1116131.3.2369_56.peg.
- H2O + thiomethyl-sulphoxide-acetaminophen-glucuronide → D-glucuronate + thiomethyl-sulphoxide-conjugate-acetaminophen in the cytosol. thiomethyl-sulphoxide-acetaminophen-glucuronide beta-glucuronidase, encoded by 1116131.3.2369_56.peg.
- 2 S-Adenosyl-L-homocysteine + Eltrombopag M3 (Glucuronide Conjugate) + 4 H+ + 2 NADH → 2 S-Adenosyl-L-methionine + D-glucuronate + 2 NAD+ + Sb-611855 (Intermediate Of M3) in the cytosol. Eltrombopag M3 (Glucuronide Conjugate) beta-glucuronidase, encoded by 1116131.3.2369_56.peg.
- S-Adenosyl-L-methionine + glucuronide-conjugate of 3-methoxy-acetaminophen + H2O → 3-methoxy-acetaminophen + S-Adenosyl-L-homocysteine + D-glucuronate + H+ in the cytosol. glucuronide-conjugate of 3-methoxy-acetaminophen beta-glucuronidase, encoded by 1116131.3.2369_56.peg.